Fatty Acid Degradation in Treponema pedis str. T A4
Subsystem of KBase model GCF_000447675.1, a genome-scale metabolic model of Treponema pedis str. T A4. It holds 3 reactions.
The model file names no subsystems; reactions are grouped by the subsystem or pathway that their identifiers have in BiGG, VMH, KEGG or MetaCyc, so a group may be only a fragment of its pathway.

1. Fatty acid oxidation (double bond on odd num. carbon), peroxisomal (rxn09467_c0)
   8 NADH + 9 Acetyl-CoA + 7 H2O2 + 9 H+ → 8 H2O + 8 NAD + 7 O2 + 8 CoA + Octadecenoyl-CoA  (cytosol)

2. Fatty acid oxidation (double bond on odd num. carbon), peroxisomal (rxn09471_c0)
   6 NADH + 7 Acetyl-CoA + 5 H2O2 + 7 H+ → 6 H2O + 6 NAD + 5 O2 + 6 CoA + Tetradecenoyl-CoA  (cytosol)

3. Acetyl-CoA:acetyl-CoA C-acetyltransferase (rxn00178_c0), EC 2.3.1.9
   2 Acetyl-CoA → CoA + Acetoacetyl-CoA  (cytosol)
   KEGG R00238